Teichoic and lipoteichoic acids biosynthesis|Rhamnose containing glycans in an organism or community that the file does not name
Subsystem of AAA027L17Balanced (celawson87/reverseEcology), a genome-scale metabolic model of an organism or community that the file does not name. It holds 3 reactions and 3 genes.

1. Teichoic acid (glucose substituted) export (rxn10195), EC 3.6.3.40
   Peptidoglycan polymer (n-1 subunits) + Prenol-45n teichoic acid-glucose substituted ⇌ Undecaprenylphosphate + glycerol teichoic acid (n=45), linked, glucose substituted  (cytoplasm)
   Genes: (AAA027L17_AnnotatedGenome.CDS.1355 or AAA027L17_AnnotatedGenome.CDS.1140 or AAA027L17_AnnotatedGenome.CDS.1791) and unknown gene

2. Teichoic acid (unsubstituted) export (rxn10194), EC 3.6.3.40
   Peptidoglycan polymer (n-1 subunits) + Prenol-45n teichoic acid ⇌ Undecaprenylphosphate + glycerol teichoic acid (n=45), linked, unsubstituted  (cytoplasm)
   Genes: (AAA027L17_AnnotatedGenome.CDS.1355 or AAA027L17_AnnotatedGenome.CDS.1140 or AAA027L17_AnnotatedGenome.CDS.1791) and unknown gene

3. Teichoic acid (D-alanine substituted) export (rxn10196), EC 3.6.3.40
   Peptidoglycan polymer (n-1 subunits) + Prenol-45n teichoic acid-alanine substituted ⇌ Undecaprenylphosphate + glycerol teichoic acid (n=45), linked, D-ala substituted  (cytoplasm)
   Genes: (AAA027L17_AnnotatedGenome.CDS.1355 or AAA027L17_AnnotatedGenome.CDS.1140 or AAA027L17_AnnotatedGenome.CDS.1791) and unknown gene

Genes: AAA027L17_AnnotatedGenome.CDS.1355, AAA027L17_AnnotatedGenome.CDS.1140, AAA027L17_AnnotatedGenome.CDS.1791